GCA_000012845.1 (dienerlab/2026_strain_course): pentose phosphate pathway (oxidative branch) I
Organism: an organism or community that the file does not name
5 reactions and 2 genes.

1. D-glucose-6-phosphate:NADP+ 1-oxidoreductase, EC 1.1.1.49
   NADP + D-glucose-6-phosphate <-> H+ + NADPH + 6-phospho-D-glucono-1-5-lactone  (cytosol)
   Genes: CP000140_1_645

2. beta-D-Glucose-6-phosphate:NADP+ 1-oxoreductase, EC 1.1.1.49
   NADP + beta-D-Glucose 6-phosphate <-> H+ + NADPH + 6-phospho-D-glucono-1-5-lactone  (cytosol)
   Genes: CP000140_1_645

3. D-glucose-6-phosphate:NADP+ 1-oxidoreductase, EC 1.1.1.49
   NADP + 6-O-phosphonato-alpha-D-glucopyranose <-> H+ + NADPH + 6-phospho-D-glucono-1-5-lactone  (cytosol)
   Genes: CP000140_1_645

4. 6-Phospho-D-gluconate:NADP+ 2-oxidoreductase (decarboxylating), EC 1.1.1.44
   NADP + 6-Phospho-D-gluconate -> CO2 + NADPH + D-Ribulose5-phosphate  (cytosol)
   Genes: CP000140_1_644

5. rxn11040, EC 1.1.1.44
   NAD + 6-Phospho-D-gluconate -> CO2 + NADH + D-Ribulose5-phosphate  (cytosol)
   Genes: CP000140_1_644